NP_bin_38_pep (JianfengLiu1/Biohydrogen_GEMs_iMeta): Pyruvate metabolism
Organism: an organism or community that the file does not name
3 reactions and 2 genes.
The model file names no subsystems; reactions are grouped by the subsystem or pathway that their identifiers have in BiGG, VMH, KEGG or MetaCyc, so a group may be only a fragment of its pathway.

reaction | equation | compartment | EC | gene rule | PMID
ACALD: Acetaldehyde dehydrogenase (acetylating) | Acetaldehyde + Coenzyme A + Nicotinamide adenine dinucleotide <-> Acetyl-CoA + H+ + Nicotinamide adenine dinucleotide - reduced | cytosol | 1.2.1.10 | NP_bin_38_GM000548 | -
ACKr: Acetate kinase | Acetate + ATP <-> Acetyl phosphate + ADP | cytosol | 2.7.2.1, 2.7.2.15 | NP_bin_38_GM000512 | -
PFL: Pyruvate formate lyase | Coenzyme A + Pyruvate -> Acetyl-CoA + Formate | cytosol | 2.3.1.54 | - | -